Lreu_draft_2 (Lactobacillus_reuteri_MM41A_GEM): Cofactor and Prosthetic Group Biosynthesis
Organism: Limosilactobacillus reuteri
106 reactions and 111 genes.
The model file names no subsystems; reactions are grouped by the subsystem or pathway that their identifiers have in BiGG, VMH, KEGG or MetaCyc, so a group may be only a fragment of its pathway.

reaction | equation | compartment | EC | gene rule | PMID
5'-deoxyadenosine nuclosidase | 5'-Deoxyadenosine + H2O => 5'-deoxyribose + Adenine | cytosol | - | MBLCLPDI_00684 | -
S-adenosylmethione:2-demthylmenaquinole methyltransferase (menaquinone 8) | 2-Demethylmenaquinol 8 + S-Adenosyl-L-methionine => S-Adenosyl-L-homocysteine + H+ + Menaquinol 8 | cytosol | 2.1.1.163 | MBLCLPDI_01207 | -
S-adenosylmethione:2-demethylmenaquinone methyltransferase | 2-Demethylmenaquinone 8 + S-Adenosyl-L-methionine => S-Adenosyl-L-homocysteine + H+ + Menaquinone 8 | cytosol | - | MBLCLPDI_01207 | -
Cobinamide adenyltransferase | ATP + Cobinamide + H2O <=> Adenosyl cobinamide + Phosphate + Diphosphate | cytosol | 2.5.1.17 | MBLCLPDI_01893 or MBLCLPDI_01881 | -
Adenosyl cobinamide kinase | Adenosyl cobinamide + ATP => Adenosyl cobinamide phosphate + ADP + H+ | cytosol | 2.7.1.156 | MBLCLPDI_01855 | -
Adenosyl cobinamide phosphate guanyltransferase | Adenosyl cobinamide phosphate + GTP + H+ => Adenosine-GDP-cobinamide + Diphosphate | cytosol | 2.7.7.62 | MBLCLPDI_01855 | -
cob(I)alamin adenosyltransferase | ATP + Cob(I)alamin + H+ <=> Cobamide coenzyme + Inorganic triphosphate | cytosol | 2.5.1.17 | MBLCLPDI_01893 or MBLCLPDI_01881 | -
4-(cytidine 5'-diphospho)-2-C-methyl-D-erythritol kinase | 4-(cytidine 5'-diphospho)-2-C-methyl-D-erythritol + ATP => 2-phospho-4-(cytidine 5'-diphospho)-2-C-methyl-D-erythritol + ADP + H+ | cytosol | 2.7.1.148 | MBLCLPDI_00233 | -
3,4-Dihydroxy-2-butanone-4-phosphate synthase | D-Ribulose 5-phosphate => 3,4-dihydroxy-2-butanone 4-phosphate + Formate + H+ | cytosol | 4.1.99.12 | MBLCLPDI_00966 | -
Riboflavin synthase | 4-(1-D-Ribitylamino)-5-aminouracil + 3,4-dihydroxy-2-butanone 4-phosphate => 6,7-Dimethyl-8-(1-D-ribityl)lumazine + 2 H2O + Phosphate | cytosol | 2.5.1.78, 2.5.1.9 | (MBLCLPDI_00965) or (MBLCLPDI_00967) | -
Riboflavin synthase | 2 6,7-Dimethyl-8-(1-D-ribityl)lumazine => 4-(1-D-Ribitylamino)-5-aminouracil + Riboflavin | cytosol | 2.5.1.9 | (MBLCLPDI_00967) or (MBLCLPDI_00965) | -
flavin reductase | H+ + Nicotinamide adenine dinucleotide phosphate - reduced + Riboflavin => Nicotinamide adenine dinucleotide phosphate + Reduced riboflavin | cytosol | 1.5.1.30, 1.5.1.41 | MBLCLPDI_01718 | -
Riboflavin kinase | ATP + Riboflavin => ADP + FMN + H+ | cytosol | 2.7.1.26 | lp_0850_missing or MBLCLPDI_00787 | -
FMN adenylyltransferase | ATP + FMN + H+ => Flavin adenine dinucleotide oxidized + Diphosphate | cytosol | 2.7.7.2 | MBLCLPDI_00787 or lp_0850_missing | -
FMN reductase | FMN + H+ + Nicotinamide adenine dinucleotide - reduced <=> Reduced FMN + Nicotinamide adenine dinucleotide | cytosol | 1.5.1.-, 1.5.1.36, 1.5.1.39, 1.5.1.41, 1.5.1.42 | MBLCLPDI_01882 | -
2-dehydropantoate 2-reductase | 2-Dehydropantoate + H+ + Nicotinamide adenine dinucleotide phosphate - reduced <=> Nicotinamide adenine dinucleotide phosphate + (R)-Pantoate | cytosol | 1.1.1.169 | ((MBLCLPDI_02031 or (LLMG_RS06475_missing or MBLCLPDI_02031)) or (MBLCLPDI_02031 or MBLCLPDI_00379)) or (lp_2532_missing or MBLCLPDI_02031) | -
1-Deoxy-D-xylulose kinase | ATP + 1-deoxy-D-xylulose => ADP + 1-deoxy-D-xylulose 5-phosphate + H+ | cytosol | 2.7.1.- | MBLCLPDI_00882 | -
thiazole phosphate synthesis | ATP + L-Cysteine + 1-deoxy-D-xylulose 5-phosphate + L-Tyrosine => 4-Hydroxy-benzyl alcohol + 4-Methyl-5-(2-phosphoethyl)-thiazole + L-Alanine + AMP + CO2 + H2O + H+ + Diphosphate | cytosol | - | MBLCLPDI_01681 | -
Thiamine-phosphate diphosphorylase | 2-Methyl-4-amino-5-hydroxymethylpyrimidine diphosphate + 4-Methyl-5-(2-phosphoethyl)-thiazole + H+ => Diphosphate + Thiamin monophosphate | cytosol | 2.5.1.3 | MBLCLPDI_01140 | -
Alanine transaminase | L-Alanine + Pyridoxal 5'-phosphate => Pyridoxamine 5'-phosphate + Pyruvate | cytosol | - | b0870_missing or MBLCLPDI_00504 | -
1-deoxy-D-xylulose 5-phosphate synthase | Glyceraldehyde 3-phosphate + H+ + Pyruvate => CO2 + 1-deoxy-D-xylulose 5-phosphate | cytosol | 2.2.1.7 | MBLCLPDI_01177 or MBLCLPDI_01045 | -
Thiazole phosphate synthesis | ATP + Dehydroglycine + 1-deoxy-D-xylulose 5-phosphate + H+ + IscS with bound sulfur + Nicotinamide adenine dinucleotide phosphate - reduced => 4-Methyl-5-(2-phosphoethyl)-thiazole + AMP + CO2 + 2 H2O + IscS sulfur acceptor protein + Nicotinamide adenine dinucleotide phosphate + Diphosphate | cytosol | - | MBLCLPDI_01104 and b3990_missing and MBLCLPDI_00553 and MBLCLPDI_00685 and b4407_missing | -
ISC Cysteine desulfuration | L-Cysteine + IscS sulfur acceptor protein => L-Alanine + IscS with bound sulfur | cytosol | - | MBLCLPDI_00685 | -
ISC [2Fe-2S] regeneration | [2Fe-1S] desulfurated iron-sulfur cluster + IscS with bound sulfur + IscU scaffold protein => 4 H+ + IscS sulfur acceptor protein + IscU with bound [2Fe-2S] cluster | cytosol | - | b2529_missing and MBLCLPDI_00685 | -
ISC [2Fe-2S] Synthesis II | Flavin adenine dinucleotide reduced + 2 Fe2+ + 2 IscS with bound sulfur + IscU with bound [2Fe-2S] cluster => Flavin adenine dinucleotide oxidized + 6 H+ + 2 IscS sulfur acceptor protein + IscU with two bound [2Fe-2S] clusters | cytosol | - | MBLCLPDI_00685 and b2529_missing | -
ISC [2Fe-2S] Synthesis | Flavin adenine dinucleotide reduced + 2 Fe2+ + 2 IscS with bound sulfur + IscU scaffold protein => Flavin adenine dinucleotide oxidized + 6 H+ + 2 IscS sulfur acceptor protein + IscU with bound [2Fe-2S] cluster | cytosol | - | MBLCLPDI_00685 and b2529_missing | -
MoaD sulfuration (nadh, assumed) | IscS with bound sulfur + MoaD Protein with bound AMP + Nicotinamide adenine dinucleotide - reduced => AMP + IscS sulfur acceptor protein + MoaD Protein with thiocarboxylate + Nicotinamide adenine dinucleotide | cytosol | - | b0784_missing and MBLCLPDI_00685 | -
Erythrose 4-phosphate dehydrogenase | D-Erythrose 4-phosphate + H2O + Nicotinamide adenine dinucleotide <=> 4-Phospho-D-erythronate + 2 H+ + Nicotinamide adenine dinucleotide - reduced | cytosol | 1.2.1.72 | b2927_missing or MBLCLPDI_00426 | -
Formaldehyde dehydrogenase | Hydroxymethylglutathione + Nicotinamide adenine dinucleotide <=> S-Formylglutathione + H+ + Nicotinamide adenine dinucleotide - reduced | cytosol | 1.1.1.-, 1.1.1.284 | MBLCLPDI_01735 | -
Ferrochelatase | Fe2+ + Protoporphyrin => 2 H+ + Protoheme | cytosol | 4.99.1.1 | b2431_missing or MBLCLPDI_01712 or b1019_missing | -
GDP diphosphokinase | ATP + GDP => AMP + H+ + Guanosine 3',5'-bis(diphosphate) | cytosol | 2.7.6.5 | b2784_missing or MBLCLPDI_00809 | -
Guanosine-3',5'-bis(diphosphate) 3'-diphosphatase | H2O + Guanosine 3',5'-bis(diphosphate) => GDP + Diphosphate | cytosol | 3.1.7.2 | MBLCLPDI_00809 | -
glutamate-cysteine ligase | ATP + L-Cysteine + L-Glutamate => ADP + gamma-L-Glutamyl-L-cysteine + H+ + Phosphate | cytosol | 6.3.2.2 | MBLCLPDI_00066 or lp_2324_missing | -
glutathione synthase | ATP + gamma-L-Glutamyl-L-cysteine + Glycine => ADP + Reduced glutathione + H+ + Phosphate | cytosol | 6.3.2.3 | MBLCLPDI_00066 | -
Glutathione oxidoreductase | Oxidized glutathione + H+ + Nicotinamide adenine dinucleotide phosphate - reduced => 2 Reduced glutathione + Nicotinamide adenine dinucleotide phosphate | cytosol | 1.8.1.7 | lp_0369_missing or MBLCLPDI_01561 or lp_1253_missing or lp_1822_missing | - Closed in the default model.
GTP cyclohydrolase I | GTP + H2O => 2-Amino-4-hydroxy-6-(erythro-1,2,3-trihydroxypropyl)dihydropteridine triphosphate + Formate + H+ | cytosol | 3.5.4.16 | MBLCLPDI_01414 | -
Dihydroneopterin triphosphate pyrophosphatase | 2-Amino-4-hydroxy-6-(erythro-1,2,3-trihydroxypropyl)dihydropteridine triphosphate + H2O => Dihydroneopterin monophosphate + H+ + Diphosphate | cytosol | 3.6.1.67 | MBLCLPDI_01412 | -
GTP cyclohydrolase II (25drapp) | GTP + 3 H2O => 2,5-Diamino-6-(ribosylamino)-4-(3H)-pyrimidinone 5'-phosphate + Formate + 2 H+ + Diphosphate | cytosol | 3.5.4.25 | MBLCLPDI_00966 | -
Diaminohydroxyphosphoribosylaminopryrimidine deaminase (25drapp) | 2,5-Diamino-6-(ribosylamino)-4-(3H)-pyrimidinone 5'-phosphate + H2O + H+ => 5-Amino-6-(5'-phosphoribosylamino)uracil + Ammonium | cytosol | 3.5.4.26 | MBLCLPDI_00964 | -
5-amino-6-(5-phosphoribosylamino)uracil reductase | 5-Amino-6-(5'-phosphoribosylamino)uracil + H+ + Nicotinamide adenine dinucleotide phosphate - reduced => 5-Amino-6-(5'-phosphoribitylamino)uracil + Nicotinamide adenine dinucleotide phosphate | cytosol | 1.1.1.193 | MBLCLPDI_00964 | -
Pyrimidine phosphatase | 5-Amino-6-(5'-phosphoribitylamino)uracil + H2O => 4-(1-D-Ribitylamino)-5-aminouracil + Phosphate | cytosol | 3.1.3.-, 3.1.3.104 | MBLCLPDI_01058 or b3812_missing | -
GTP diphosphokinase | ATP + GTP => AMP + Guanosine 3'-diphosphate 5'-triphosphate + H+ | cytosol | 2.7.6.5 | (MBLCLPDI_00062 or MBLCLPDI_00648 or MBLCLPDI_00809) or (lp_0293_missing or MBLCLPDI_00648 or MBLCLPDI_00809) | -
Guanosine 3'-diphosphate 5'-triphosphate 3'-diphosphatase | Guanosine 3'-diphosphate 5'-triphosphate + H2O => GTP + Diphosphate | cytosol | 3.1.7.2 | MBLCLPDI_00809 | -
Hydroxyethylthiazole kinase | 4-Methyl-5-(2-hydroxyethyl)-thiazole + ATP => 4-Methyl-5-(2-phosphoethyl)-thiazole + ADP + H+ | cytosol | 2.7.1.50 | MBLCLPDI_01138 | -
Hydroxymethylpyrimidine kinase (ATP) | 4-Amino-5-hydroxymethyl-2-methylpyrimidine + ATP => 4-Amino-2-methyl-5-phosphomethylpyrimidine + ADP + H+ | cytosol | 2.7.1.49 | (LLMG_RS02355_missing or MBLCLPDI_01139) or (MBLCLPDI_01139 or b2418_missing) | -
Phosphomethylpyrimidine kinase | 4-Amino-2-methyl-5-phosphomethylpyrimidine + ATP => 2-Methyl-4-amino-5-hydroxymethylpyrimidine diphosphate + ADP | cytosol | 2.7.4.7 | LLMG_RS02355_missing or MBLCLPDI_01139 | -
6-hydroxymethyl-dihydropterin pyrophosphokinase | 6-hydroxymethyl dihydropterin + ATP => 6-hydroxymethyl-dihydropterin pyrophosphate + AMP + H+ | cytosol | 2.7.6.3 | MBLCLPDI_01415 | -
Dihydropteroate synthase | 4-Aminobenzoate + 6-hydroxymethyl-dihydropterin pyrophosphate => Dihydropteroate + Diphosphate | cytosol | 2.5.1.15 | MBLCLPDI_01411 | -
Dihydrofolate synthase | ATP + Dihydropteroate + L-Glutamate => ADP + 7,8-Dihydrofolate + H+ + Phosphate | cytosol | 6.3.2.12, 6.3.2.17 | (MBLCLPDI_00560) or (MBLCLPDI_01413) | -
dihydrofolate reductase | 7,8-Dihydrofolate + H+ + Nicotinamide adenine dinucleotide phosphate - reduced <=> Nicotinamide adenine dinucleotide phosphate + 5,6,7,8-Tetrahydrofolate | cytosol | 1.5.1.3 | MBLCLPDI_00858 | -
Isopentenyl-diphosphate D-isomerase | Isopentenyl diphosphate <=> Dimethylallyl diphosphate | cytosol | 5.3.3.2 | MBLCLPDI_00999 | -
Dimethylallyltranstransferase | Dimethylallyl diphosphate + Isopentenyl diphosphate => Geranyl diphosphate + Diphosphate | cytosol | 2.5.1.1 | MBLCLPDI_01313 or MBLCLPDI_01211 | -
Geranyltranstransferase | Geranyl diphosphate + Isopentenyl diphosphate => Farnesyl diphosphate + Diphosphate | cytosol | 2.5.1.10 | MBLCLPDI_01313 or MBLCLPDI_01211 | -
Octaprenyl pyrophosphate synthase | Farnesyl diphosphate + 5 Isopentenyl diphosphate => All-trans-Octaprenyl diphosphate + 5 Diphosphate | cytosol | 2.5.1.90 | MBLCLPDI_01211 | -
Undecaprenyl diphosphate synthase | Farnesyl diphosphate + 8 Isopentenyl diphosphate => 8 Diphosphate + Undecaprenyl diphosphate | cytosol | 2.5.1.-, 2.5.1.31 | ((LLMG_RS05635_missing and MBLCLPDI_00775) or (MBLCLPDI_01211 or MBLCLPDI_00775 or MBLCLPDI_01313)) or (MBLCLPDI_01211 and lp_1134_missing and MBLCLPDI_00775) | -
Lipoate-ATP adenylate transferase | ATP + Lipoate => Lipoyl-AMP + Diphosphate | cytosol | 2.7.7.63, 6.3.1.20 | MBLCLPDI_01833 | -
Lipoyl-adenylate protein ligase | Lipoyl-AMP => AMP + Lipoate (protein bound) | cytosol | - | MBLCLPDI_01833 | -
Molybdenum cofactor synthase | 2 H+ + Molybdate + Adenylated molybdopterin => AMP + Copper + H2O + Molybdenum cofactor | cytosol | - | MBLCLPDI_01106 | -
Bis-molybdenum cofactor synthase | Molybdenum cofactor + Adenylated molybdopterin => AMP + Bis-molybdenum cofactor + Copper | cytosol | - | MBLCLPDI_01106 | -
molybdopterin synthase | 2 MPT synthase sulfurylated small subunit (MoaD-SH) [cytosol] + Precursor Z in molybdenum cofactor biosynthesis [default] + H2O [cytosol] => 2 MPT synthase small subunit MoaD [cytosol] + 3 H+ [cytosol] + molybdopterin [default] | several | - | lp_1479_missing and MBLCLPDI_01117 | -
NAD diphosphatase | H2O + Nicotinamide adenine dinucleotide => AMP + 2 H+ + NMN | cytosol | 3.6.1.22, 3.6.1.9 | b3996_missing or MBLCLPDI_01596 | -
Nicotinamide-nucleotide adenylyltransferase | ATP + H+ + NMN => Nicotinamide adenine dinucleotide + Diphosphate | cytosol | 2.7.7.1, 2.7.7.18 | (LLMG_RS01240_missing or MBLCLPDI_01370) or (b4390_missing or MBLCLPDI_01370) | -
NAD kinase | ATP + Nicotinamide adenine dinucleotide => ADP + H+ + Nicotinamide adenine dinucleotide phosphate | cytosol | 2.7.1.23 | (MBLCLPDI_00649) or (MBLCLPDI_00902) | -
NAD synthase (nh3) | ATP + Deamino-NAD+ + Ammonium => AMP + H+ + Nicotinamide adenine dinucleotide + Diphosphate | cytosol | 6.3.1.5, 6.3.5.1 | MBLCLPDI_00311 | -
nicotinamidase, reversible | H2O + Nicotinamide => Nicotinate + Ammonium | cytosol | 3.5.1.19 | MBLCLPDI_00169 | -
Nicotinate-nucleotide dimethylbenzimidazole phosphoribosyltransferase | 5,6-Dimethylbenzimidazole + Nicotinate D-ribonucleotide => N1-(5-Phospho-alpha-D-ribosyl)-5,6-dimethylbenzimidazole + H+ + Nicotinate | cytosol | 2.4.2.21 | MBLCLPDI_01851 | -
Octanoate non-lipoylated apo domain ligase | ATP + H+ + Octanoate (n-C8:0) => AMP + Octanoate (protein bound) + Diphosphate | cytosol | - | MBLCLPDI_01833 | -
3-Oxo-glutaryl-[ACP] methyl ester synthase | H+ + Malonyl acyl carrier protein + Malonyl-CoA methyl ester => CO2 + Coenzyme A + 3-Oxo-glutaryl-[acyl-carrier protein] methyl ester | cytosol | - | MBLCLPDI_01087 | -
3-Oxo-glutaryl-[ACP] methyl ester reductase | H+ + Nicotinamide adenine dinucleotide phosphate - reduced + 3-Oxo-glutaryl-[acyl-carrier protein] methyl ester => 3-Hydroxyglutaryl-[acyl-carrier protein] methyl ester + Nicotinamide adenine dinucleotide phosphate | cytosol | - | MBLCLPDI_01084 | -
3-Oxo-glutaryl-[ACP] methyl ester dehydratase | 3-Hydroxyglutaryl-[acyl-carrier protein] methyl ester => Enoylglutaryl-[acyl-carrier protein] methyl ester + H2O | cytosol | 4.2.1.59 | MBLCLPDI_01081 | -
Enoylglutaryl-[ACP] methyl ester reductase | Enoylglutaryl-[acyl-carrier protein] methyl ester + H+ + Nicotinamide adenine dinucleotide phosphate - reduced => Glutaryl-[acyl-carrier protein] methyl ester + Nicotinamide adenine dinucleotide phosphate | cytosol | 1.3.1.10 | MBLCLPDI_01077 | -
2-Octaprenyl-6-methoxy-benzoquinol methylase | 2-Octaprenyl-6-methoxy-1,4-benzoquinol + S-Adenosyl-L-methionine => 2-Octaprenyl-3-methyl-6-methoxy- 1,4-benzoquinol + S-Adenosyl-L-homocysteine + H+ | cytosol | 2.1.1.201 | MBLCLPDI_01207 | -
3-Oxo-pimeloyl-[ACP] methyl ester reductase | H+ + Nicotinamide adenine dinucleotide phosphate - reduced + 3-Oxo-pimeloyl-[acyl-carrier protein] methyl ester => 3-Hydroxypimeloyl-[acyl-carrier protein] methyl ester + Nicotinamide adenine dinucleotide phosphate | cytosol | - | MBLCLPDI_01084 | -
3-Oxo-pimeloyl-[ACP] methyl ester dehydratase | 3-Hydroxypimeloyl-[acyl-carrier protein] methyl ester => Enoylpimeloyl-[acyl-carrier protein] methyl ester + H2O | cytosol | 4.2.1.59 | MBLCLPDI_01081 | -
Enoylpimeloyl-[ACP] methyl ester reductase | Enoylpimeloyl-[acyl-carrier protein] methyl ester + H+ + Nicotinamide adenine dinucleotide phosphate - reduced => Nicotinamide adenine dinucleotide phosphate + Pimeloyl-[acyl-carrier protein] methyl ester | cytosol | 1.3.1.10 | MBLCLPDI_01077 | -
Pantothenate kinase | ATP + (R)-Pantothenate => D-4'-Phosphopantothenate + ADP + H+ | cytosol | 2.7.1.33 | MBLCLPDI_01775 | -
Phosphopantothenate-cysteine ligase | D-4'-Phosphopantothenate + CTP + L-Cysteine => N-((R)-4-Phosphopantothenoyl)-L-cysteine + CMP + H+ + Diphosphate | cytosol | 6.3.2.5 | MBLCLPDI_01306 | -
Phosphopantothenoylcysteine decarboxylase | N-((R)-4-Phosphopantothenoyl)-L-cysteine + H+ => CO2 + Pantetheine 4'-phosphate | cytosol | 4.1.1.36 | MBLCLPDI_01306 | -
Pantetheine-phosphate adenylyltransferase | ATP + H+ + Pantetheine 4'-phosphate <=> Dephospho-CoA + Diphosphate | cytosol | 2.7.7.3 | MBLCLPDI_00723 | -
Dephospho-CoA kinase | ATP + Dephospho-CoA => ADP + Coenzyme A + H+ | cytosol | 2.7.1.24 | MBLCLPDI_01380 | -
pyridoxal kinase (Pyridoxamine) | ATP + Pyridoxamine => ADP + H+ + Pyridoxamine 5'-phosphate | cytosol | 2.7.1.35 | MBLCLPDI_01139 | -
O-succinylbenzoate-CoA ligase | ATP + Coenzyme A + O-Succinylbenzoate => AMP + Diphosphate + O-Succinylbenzoyl-CoA | cytosol | 6.2.1.26 | MBLCLPDI_00974 | -
1,4-dihydroxy-2-napthoyl-CoA synthase | H+ + O-Succinylbenzoyl-CoA => 1,4-dihydroxy-2-napthoyl-CoA + H2O | cytosol | - | MBLCLPDI_00973 | -
Naphthoate synthase | O-Succinylbenzoyl-CoA => Coenzyme A + 1,4-Dihydroxy-2-naphthoate | cytosol | 4.1.3.36 | MBLCLPDI_00973 | -
Threonine-phosphate decarboxylase (EC 4.1.1.81) | H+ + L-Threonine phosphate => D-1-Aminopropan-2-ol O-phosphate + CO2 | cytosol | 4.1.1.81 | MBLCLPDI_01879 | -
Tungsten pterin cofactor synthase | 2 H+ + Adenylated molybdopterin + Tungstate => AMP + Copper + H2O + Tungsten binding cofactor | cytosol | - | MBLCLPDI_01106 | -
Tungsten bispterin cofactor synthase | Adenylated molybdopterin + Tungsten binding cofactor => AMP + Tungsten bispterin cofactor + Copper | cytosol | - | MBLCLPDI_01106 | -
D-alanine transaminase | D-Alanine + Pyridoxal 5'-phosphate => Pyridoxamine 5'-phosphate + Pyruvate | cytosol | - | MBLCLPDI_00504 or b0870_missing | -
Glutamate-1-semialdehyde aminotransferase | L-Glutamate 1-semialdehyde <=> 5-Amino-4-oxopentanoate | cytosol | 5.4.3.8 | MBLCLPDI_01856 | -
Porphobilinogen synthase | 2 5-Amino-4-oxopentanoate => 2 H2O + H+ + Porphobilinogen | cytosol | 4.2.1.24 | MBLCLPDI_01857 | -
Hydroxymethylbilane synthase | H2O + 4 Porphobilinogen => Hydroxymethylbilane + 4 Ammonium | cytosol | 2.5.1.61, 4.3.1.8 | MBLCLPDI_01858 | -
uroporphyrinogen-III synthase | Hydroxymethylbilane => H2O + Uroporphyrinogen III | cytosol | 4.2.1.75 | MBLCLPDI_01852 | -
Uroporphyrinogen methyltransferase | 2 S-Adenosyl-L-methionine + Uroporphyrinogen III => 2 S-Adenosyl-L-homocysteine + Dihydrosirohydrochlorin + H+ | cytosol | 2.1.1.107 | MBLCLPDI_01868 | -
Sirohydrochlorin dehydrogenase (NAD) | Dihydrosirohydrochlorin + Nicotinamide adenine dinucleotide => H+ + Nicotinamide adenine dinucleotide - reduced + Sirohydrochlorin | cytosol | 1.3.1.76 | (MBLCLPDI_01868) or (MBLCLPDI_01860) | -
Sirohydrochlorin ferrochelatase | Fe2+ + Sirohydrochlorin => 3 H+ + Siroheme | cytosol | 4.99.1.4 | MBLCLPDI_01868 | -
Glutamyl-tRNA reductase | L-Glutamyl-tRNA(Glu) + H+ + Nicotinamide adenine dinucleotide phosphate - reduced => L-Glutamate 1-semialdehyde + Nicotinamide adenine dinucleotide phosphate + TRNA (Glu) | cytosol | 1.2.1.70 | MBLCLPDI_01859 | -
Glutamyl tRNA synthetase | ATP + L-Glutamate + TRNA (Glu) => AMP + L-Glutamyl-tRNA(Glu) + H+ + Diphosphate | cytosol | 6.1.1, 6.1.1.17, 6.1.1.24 | MBLCLPDI_01336 | -
pyridoxal kinase (Pyridoxal) | ATP + Pyridoxal => ADP + H+ + Pyridoxal 5'-phosphate | cytosol | 2.7.1.35 | MBLCLPDI_01139 | -
Pyridoxal 5-phosphate phosphatase | H2O + Pyridoxal 5'-phosphate => Phosphate + Pyridoxal | cytosol | 3.1.3.74 | b0766_missing or b0446_missing or b3826_missing or MBLCLPDI_00614 | -
SUF [2Fe-2S] regeneration | [2Fe-1S] desulfurated iron-sulfur cluster + ATP + H2O + SufBCD scaffold complex + SufSE with bound sulfur => ADP + 5 H+ + Phosphate + SufBCD with bound [2Fe-2S] cluster + SufSE sulfur acceptor complex | cytosol | - | b1681_missing and b1679_missing and MBLCLPDI_00979 and MBLCLPDI_00977 and MBLCLPDI_00981 | -
SUF [2Fe-2S] Synthesis II | ATP + Flavin adenine dinucleotide reduced + 2 Fe2+ + H2O + SufBCD with bound [2Fe-2S] cluster + 2 SufSE with bound sulfur => ADP + Flavin adenine dinucleotide oxidized + 7 H+ + Phosphate + SufBCD with two bound [2Fe-2S] clusters + 2 SufSE sulfur acceptor complex | cytosol | - | MBLCLPDI_00977 and MBLCLPDI_00981 and MBLCLPDI_00979 and b1681_missing and b1679_missing | -
SUF [4Fe-4S] Reduction | Flavin adenine dinucleotide reduced + 2 H+ + SufBCD with two bound [2Fe-2S] clusters => Flavin adenine dinucleotide oxidized + SufBCD with bound [4Fe-4S] cluster | cytosol | - | b1681_missing and MBLCLPDI_00977 and MBLCLPDI_00981 | -
SUF [4Fe-4S] Transfer | 4 H+ + SufBCD with bound [4Fe-4S] cluster => [4Fe-4S] iron-sulfur cluster + SufBCD scaffold complex | cytosol | - | b1684_missing and MBLCLPDI_00977 and b1681_missing and MBLCLPDI_00981 | -
SUF [2Fe-2S] Synthesis | ATP + Flavin adenine dinucleotide reduced + 2 Fe2+ + H2O + SufBCD scaffold complex + 2 SufSE with bound sulfur => ADP + Flavin adenine dinucleotide oxidized + 7 H+ + Phosphate + SufBCD with bound [2Fe-2S] cluster + 2 SufSE sulfur acceptor complex | cytosol | - | MBLCLPDI_00977 and MBLCLPDI_00981 and MBLCLPDI_00979 and b1681_missing and b1679_missing | -
SUF [2Fe-2S] Transfer | 4 H+ + SufBCD with bound [2Fe-2S] cluster => [2Fe-2S] iron-sulfur cluster + SufBCD scaffold complex | cytosol | - | b1684_missing and MBLCLPDI_00977 and b1681_missing and MBLCLPDI_00981 | -
SUF Cysteine desulfuration | L-Cysteine + SufSE sulfur acceptor complex => L-Alanine + SufSE with bound sulfur | cytosol | - | MBLCLPDI_00979 and b1679_missing | -

Genes: MBLCLPDI_00684, MBLCLPDI_01855, MBLCLPDI_00504, b0870_missing, MBLCLPDI_01207, MBLCLPDI_00964, MBLCLPDI_01106, MBLCLPDI_01893, MBLCLPDI_01881, MBLCLPDI_00233, MBLCLPDI_00966, MBLCLPDI_00858, MBLCLPDI_00560, MBLCLPDI_01413, MBLCLPDI_00973, MBLCLPDI_01411, MBLCLPDI_01313, MBLCLPDI_01211, MBLCLPDI_01412, MBLCLPDI_01380, MBLCLPDI_02031, LLMG_RS06475_missing, MBLCLPDI_00379, lp_2532_missing, MBLCLPDI_01177, MBLCLPDI_01045, MBLCLPDI_00882, b2927_missing, MBLCLPDI_00426, MBLCLPDI_01077, MBLCLPDI_01735, b2431_missing, MBLCLPDI_01712, b1019_missing, MBLCLPDI_01718, MBLCLPDI_00787, lp_0850_missing, MBLCLPDI_01882, MBLCLPDI_01856, b2784_missing, MBLCLPDI_00809, MBLCLPDI_00066, lp_2324_missing, MBLCLPDI_01859, MBLCLPDI_01336, lp_0369_missing, MBLCLPDI_01561, lp_1253_missing, lp_1822_missing, MBLCLPDI_01414, MBLCLPDI_00062, MBLCLPDI_00648, lp_0293_missing, MBLCLPDI_01138, MBLCLPDI_01858, LLMG_RS02355_missing, MBLCLPDI_01139, b2418_missing, MBLCLPDI_01415, b2529_missing, MBLCLPDI_00685, MBLCLPDI_00999, MBLCLPDI_01833, b0784_missing, lp_1479_missing, MBLCLPDI_01117, b3996_missing, MBLCLPDI_01596, MBLCLPDI_00649, MBLCLPDI_00902, MBLCLPDI_00311, LLMG_RS01240_missing, MBLCLPDI_01370, b4390_missing, MBLCLPDI_00169, MBLCLPDI_01851, MBLCLPDI_01081, MBLCLPDI_01084, MBLCLPDI_01087, MBLCLPDI_01058, b3812_missing, MBLCLPDI_01775, MBLCLPDI_01857, MBLCLPDI_01306, MBLCLPDI_00723, b0766_missing, b0446_missing, b3826_missing, MBLCLPDI_00614, MBLCLPDI_00965, MBLCLPDI_00967, b1681_missing, b1679_missing, MBLCLPDI_00979, MBLCLPDI_00977, MBLCLPDI_00981, b1684_missing, MBLCLPDI_01868, MBLCLPDI_01860, MBLCLPDI_00974, MBLCLPDI_01879, MBLCLPDI_01681, MBLCLPDI_01104, b3990_missing, MBLCLPDI_00553, b4407_missing, MBLCLPDI_01140, LLMG_RS05635_missing, MBLCLPDI_00775, lp_1134_missing, MBLCLPDI_01852